One subsystem of 1121114.32 (emmamglass/ProbioticsAndWomensHealth), a genome-scale metabolic model of Blautia producta ATCC 27340 = DSM 2950: 21 reactions and 49 genes.
The model file names no subsystems; reactions are grouped by the subsystem or pathway that their identifiers have in BiGG, VMH, KEGG or MetaCyc, so a group may be only a fragment of its pathway.
Gene identifiers with a prefix, such as bpro:PMF13cell1_00861, appear to be sequence matches in KEGG and can belong to other species.

1. Lactose galactohydrolase, EC 3.2.1.108
   beta-Lactose + H2O <=> beta D-Galactose + ALPHA-D-GLUCOSE  (cytosol)
   Genes: bpro:PMF13cell1_00861 or lrs:PX52LOC_03356 or grc:GI584_08315 or tsc:TSC_c19250 or csh:Closa_1720 or rus:RBI_I01317 or mbas:ALGA_2074 or pbk:Back11_57910 or hor:Hore_20490 or bpro:PMF13cell1_01278 or bpro:PMF13cell1_00265 or bpro:PMF13cell1_05166 or alus:STSP2_02529

2. Sucrose Alpha-Glucohydrolase, EC 3.2.1.10, 3.2.1.20, 3.2.1.26
   Sucrose + H2O <=> D-Fructose + ALPHA-D-GLUCOSE  (cytosol)
   Genes: hor:Hore_09480 or bfg:BF638R_1401 or bpro:PMF13cell1_02494 or est:DN752_13825 or gwc:GWCH70_0704 or bpro:PMF13cell1_05059 or lga:LGAS_1729 or bpro:PMF13cell1_01641 or bpro:PMF13cell1_05051 or gsr:GS3922_12440 or bpro:PMF13cell1_01832 or bpro:PMF13cell1_04826 or bpro:PMF13cell1_00704 or hor:Hore_19090 or bun:Bun01g_28670

3. Stachyose Fructohydrolase, EC 3.2.1.26
   H2O + Stachyose <=> D-Fructose + Manninotriose  (cytosol)
   Genes: bpro:PMF13cell1_05059 or bpro:PMF13cell1_04826

4. Raffinose Fructohydrolase, EC 3.2.1.26
   H2O + Melitose <=> D-Fructose + Melibiose  (cytosol)
   Genes: bpro:PMF13cell1_05059 or bpro:PMF13cell1_04826

5. Melibiose Galactohydrolase, EC 3.2.1.22
   Melibiose + H2O <=> alpha-D-Galactose + ALPHA-D-GLUCOSE  (cytosol)
   Genes: bpro:PMF13cell1_01634 or dth:DICTH_1885 or bpro:PMF13cell1_00855 or bpro:PMF13cell1_02068 or bpro:PMF13cell1_00623 or byl:A4V09_19485 or bpro:PMF13cell1_00611 or bpro:PMF13cell1_01300

6. R06070, EC 3.2.1.-, 3.2.1.22
   Melitose + H2O <=> Sucrose + alpha-D-Galactose  (cytosol)
   Genes: bpro:PMF13cell1_01634 or dth:DICTH_1885 or bpro:PMF13cell1_00855 or bpro:PMF13cell1_02068 or bpro:PMF13cell1_00623 or byl:A4V09_19485 or bpro:PMF13cell1_00611 or bpro:PMF13cell1_01300

7. R03634, EC 3.2.1.22
   Stachyose + H2O <=> Melitose + alpha-D-Galactose  (cytosol)
   Genes: bpro:PMF13cell1_01634 or dth:DICTH_1885 or bpro:PMF13cell1_00855 or bpro:PMF13cell1_02068 or bpro:PMF13cell1_00623 or byl:A4V09_19485 or bpro:PMF13cell1_00611 or bpro:PMF13cell1_01300

8. Manninotriose Galactohydrolase, EC 3.2.1.22
   Manninotriose + H2O <=> Galactose + Melibiose  (cytosol)
   Genes: bpro:PMF13cell1_01634 or dth:DICTH_1885 or bpro:PMF13cell1_00855 or bpro:PMF13cell1_02068 or bpro:PMF13cell1_00623 or byl:A4V09_19485 or bpro:PMF13cell1_00611 or bpro:PMF13cell1_01300

9. Galactosylglycerol Galactohydrolase, EC 3.2.1.22
   Galactosylglycerol + H2O <=> Glycerol + Galactose  (cytosol)
   Genes: bpro:PMF13cell1_01634 or dth:DICTH_1885 or bpro:PMF13cell1_00855 or bpro:PMF13cell1_02068 or bpro:PMF13cell1_00623 or byl:A4V09_19485 or bpro:PMF13cell1_00611 or bpro:PMF13cell1_01300

10. Melibiitol Galactohydrolase, EC 3.2.1.22
   Melibiitol + H2O <=> Sorbitol + Galactose  (cytosol)
   Genes: bpro:PMF13cell1_01634 or dth:DICTH_1885 or bpro:PMF13cell1_00855 or bpro:PMF13cell1_02068 or bpro:PMF13cell1_00623 or byl:A4V09_19485 or bpro:PMF13cell1_00611 or bpro:PMF13cell1_01300

11. Epimelibiose Galactohydrolase, EC 3.2.1.22
   Epimelibiose + H2O <=> D-Mannose + Galactose  (cytosol)
   Genes: bpro:PMF13cell1_01634 or dth:DICTH_1885 or bpro:PMF13cell1_00855 or bpro:PMF13cell1_02068 or bpro:PMF13cell1_00623 or byl:A4V09_19485 or bpro:PMF13cell1_00611 or bpro:PMF13cell1_01300

12. 3-O-Alpha-D-Galactosyl-1D-Myo-Inositol Galactohydrolase, EC 3.2.1.22
   Galactinol + H2O <=> Galactose + L-Inositol  (cytosol)
   Genes: bpro:PMF13cell1_01634 or dth:DICTH_1885 or bpro:PMF13cell1_00855 or bpro:PMF13cell1_02068 or bpro:PMF13cell1_00623 or byl:A4V09_19485 or bpro:PMF13cell1_00611 or bpro:PMF13cell1_01300

13. ATP:D-galactose 1-phosphotransferase, EC 2.7.1.6
   ATP + Galactose <=> ADP + H+ + D-Galactose 1-phosphate  (cytosol)
   Genes: byl:A4V09_19330 or bpro:PMF13cell1_01184 or bpro:PMF13cell1_04381

14. UDPglucose:alpha-D-galactose-1-phosphate uridylyltransferase, EC 2.7.7.12
   UDP-glucose + D-Galactose 1-phosphate <=> UDP-galactose + Glucose-1-phosphate  (cytosol)
   Genes: bpro:PMF13cell1_04380

15. 4-epimerase, EC 5.1.3.2
   UDP-glucose <=> UDP-galactose  (cytosol)
   Genes: eft:M395_04340 or ast:Asulf_02070 or bpro:PMF13cell1_05339

16. UDP-D-galactopyranose furanomutase, EC 5.4.99.9
   UDP-galactose <=> UDP-D-galacto-1,4-furanose  (cytosol)
   Genes: rob:CK5_30280 or bpro:PMF13cell1_04986

17. UDPgalactose:D-glucose 4-beta-D-galactosyltransferase, EC 2.4.1.22
   D-Glucose + UDP-galactose <=> LACT + UDP  (cytosol)

18. CTP:D-Tagatose 6-phosphate 1-phosphotransferase, EC 2.7.1.11
   D-Tagatose 6-phosphate + CTP <=> D-Tagatose 1,6-biphosphate + H+ + CDP  (cytosol)
   Genes: bpro:PMF13cell1_00586

19. ITP:D-Tagatose 6-phosphate 1-phosphotransferase, EC 2.7.1.11
   ITP + D-Tagatose 6-phosphate <=> H+ + IDP + D-Tagatose 1,6-biphosphate  (cytosol)
   Genes: bpro:PMF13cell1_00586

20. UTP:D-Tagatose 6-phosphate 1-phosphotransferase, EC 2.7.1.11
   UTP + D-Tagatose 6-phosphate <=> UDP + H+ + D-Tagatose 1,6-biphosphate  (cytosol)
   Genes: bpro:PMF13cell1_00586

21. ATP:D-tagatose-6-phosphate 1-phosphotransferase, EC 2.7.1.11, 2.7.1.144, 2.7.1.56
   ATP + D-Tagatose 6-phosphate <=> ADP + H+ + D-Tagatose 1,6-biphosphate  (cytosol)
   Genes: bpro:PMF13cell1_00586 or bpro:PMF13cell1_04818 or bpro:PMF13cell1_00721 or bpro:PMF13cell1_03252

Subsystem: Galactose metabolism